One subsystem of Corynebacterium glutamicum (jmcamza/biotech-strains-gems), a genome-scale metabolic model of Corynebacterium glutamicum: 39 reactions and 20 genes.
The model file names no subsystems; reactions are grouped by the subsystem or pathway that their identifiers have in BiGG, VMH, KEGG or MetaCyc, so a group may be only a fragment of its pathway.

- Calcium [cytosol] + H+ [periplasm] → H+ [cytosol] + Calcium [periplasm]. Calcium (Ca+2) transport out via proton antiport (periplasm), encoded by WP_038583442.1.
- H+ [cytosol] + 2 Chloride [periplasm] → 2 Chloride [cytosol] + H+ [periplasm]. Chloride transport out via proton antiport (2:1) (periplasm), encoded by WP_038581956.1.
- Reduced FMN + Isethionic acid + O2 → FMN + Glycolaldehyde + H+ + H2O + Sulfite in the cytosol. FMNH2-dependent monooxygenase (EC 1.14.14.5), encoded by WP_011014210.1.
- Reduced FMN + Methanesulfonate + O2 → Formaldehyde + FMN + H+ + H2O + Sulfite in the cytosol. FMNH2-dependent monooxygenase (methanesulfonate) (EC 1.14.14.5), encoded by WP_011014210.1.
- Ethanesulfonate + Reduced FMN + O2 → Acetaldehyde + FMN + H+ + H2O + Sulfite in the cytosol. FMNH2-dependent monooxygenase (ethanesulfonate), encoded by WP_011014210.1.
- Butanesulfonate + Reduced FMN + O2 → Butanal + FMN + H+ + H2O + Sulfite in the cytosol. FMNH2-dependent monooxygenase (butanesulfonate) (EC 1.14.14.5), encoded by WP_011014210.1.
- Reduced FMN + O2 + Sulfoacetate → FMN + Glyoxylate + H+ + H2O + Sulfite in the cytosol. FMNH2-dependent monooxygenase (sulfoacetate), encoded by WP_011014210.1.
- ATP [cytosol] + H2O [cytosol] + Fe2+ [periplasm] → ADP [cytosol] + Fe2+ [cytosol] + H+ [cytosol] + Phosphate [cytosol]. Iron (II) transport via ABC system (periplasm), encoded by WP_003856101.1 or WP_038585161.1.
- Fe2+ [periplasm] → Fe2+ [cytosol]. Iron (+2) transport in via permease (no H+), encoded by WP_038584036.1.
- Enterochelin [periplasm] + H+ [periplasm] → H+ [cytosol] + Enterochelin [extracellular space]. Enterochelin transport (secretion periplasm), encoded by WP_011015224.1.
- 4 Fe2+ + 4 H+ + O2 → 4 Fe3+ + 2 H2O in the periplasm. Ferroxidase (EC 1.16.3.1), no gene assigned.
- ATP [cytosol] + H2O [cytosol] + Hg2+ [cytosol] → ADP [cytosol] + H+ [cytosol] + Phosphate [cytosol] + Hg2+ [periplasm]. Mercury (Hg+2) ABC transporter (periplasm), encoded by WP_038583591.1.
- ATP [cytosol] + H2O [cytosol] + Magnesium [periplasm] → ADP [cytosol] + H+ [cytosol] + Magnesium [cytosol] + Phosphate [cytosol]. Magnesium (Mg+2) ABC transporter (ubtake, periplasm) (EC 3.6.3.2), encoded by WP_003863396.1.
- Sodium [cytosol] + H+ [periplasm] → H+ [cytosol] + Sodium [periplasm]. Sodium transport out via proton antiport (cytoplasm to periplasm), encoded by WP_038583371.1 or WP_038583442.1 or WP_038584040.1.
- Ammonium [periplasm] ⇌ Ammonium [cytosol]. Ammonia reversible transport (periplasm), spontaneous (no gene).
- O2 [periplasm] ⇌ O2 [cytosol]. O2 transport via diffusion (periplasm), spontaneous (no gene).
- ATP [cytosol] + H2O [cytosol] + Salmochelin-S4-Fe-III [periplasm] → ADP [cytosol] + H+ [cytosol] + Phosphate [cytosol] + Salmochelin-S4-Fe-III [cytosol]. Salmochelin S4 Fe III transport via ABC system periplasm, encoded by WP_011013700.1 and WP_038581881.1 and WP_038582674.1 and WP_038582676.1.
- FADH2 + 2 Salmochelin-S4-Fe-III → FAD + 2 Fe2+ + 2 H+ + 2 Salmochelin-S4 in the cytosol. Salmochelin S4 Fe III reduction Fe III unloading, no gene assigned.
- H+ [periplasm] + Salmochelin-S4 [periplasm] → H+ [cytosol] + Salmochelin-S4 [extracellular space]. Salmochelin S4 transport secretion periplasm, no gene assigned.
- ATP [cytosol] + Cadmium [cytosol] + H2O [cytosol] → ADP [cytosol] + H+ [cytosol] + Phosphate [cytosol] + Cadmium [periplasm]. Cadmium (Cd+2) ABC transporter (periplasm) (EC 3.6.3.46), encoded by WP_038583591.1.
- Cadmium [periplasm] → Cadmium [cytosol]. Cadmium (+2) transport in via permease (no H+), encoded by WP_038584036.1.
- Cadmium [cytosol] + H+ [periplasm] → H+ [cytosol] + Cadmium [periplasm]. Cadmium (Cd+2) transport out via proton antiport (periplasm), encoded by WP_011897135.1.
- ATP [cytosol] + Co2+ [cytosol] + H2O [cytosol] → ADP [cytosol] + H+ [cytosol] + Phosphate [cytosol] + Co2+ [periplasm]. Cobalt (Co+2) ABC transporter (periplasm), encoded by WP_038583591.1.
- Co2+ [periplasm] → Co2+ [cytosol]. Cobalt transport in via permease (no H+), encoded by WP_038584036.1.
- Co2+ [cytosol] + H+ [periplasm] → H+ [cytosol] + Co2+ [periplasm]. Cobalt (Co+2) transport out via proton antiport (periplasm), encoded by WP_011897135.1.
- ATP [cytosol] + Cu2+ [cytosol] + H2O [cytosol] → ADP [cytosol] + H+ [cytosol] + Phosphate [cytosol] + Cu2+ [periplasm]. Copper (Cu+2) ABC transporter (periplasm) (EC 3.6.3.4), encoded by WP_038583591.1.
- Cu2+ [periplasm] → Cu2+ [cytosol]. Copper transport in via permease (no H+), encoded by WP_038584036.1.
- H+ [periplasm] + Potassium [periplasm] → H+ [cytosol] + Potassium [cytosol]. Potassium transport in via proton symport (periplasm), encoded by WP_003863539.1 or WP_038583008.1.
- Potassium [cytosol] + H+ [periplasm] → H+ [cytosol] + Potassium [periplasm]. Potassium transport out via proton antiport (periplasm), encoded by WP_038583371.1 or WP_038583442.1.
- Mn2+ [cytosol] + H+ [periplasm] → H+ [cytosol] + Mn2+ [periplasm]. Manganese (Mn+2) transport out via proton antiport (periplasm), encoded by WP_011897135.1.
- Mn2+ [periplasm] → Mn2+ [cytosol]. Manganese transport in via permease (no H+), encoded by WP_038584036.1.
- ATP [cytosol] + H2O [cytosol] + Nickel [cytosol] → ADP [cytosol] + H+ [cytosol] + Phosphate [cytosol] + Nickel [periplasm]. Nickle (Ni+2) ABC transporter (periplasm) (EC 3.6.3.24), encoded by WP_038583591.1.
- Nickel [periplasm] → Nickel [cytosol]. Nickel (+2) transport in via permease (no H+), no gene assigned.
- Nickel [cytosol] + H+ [periplasm] → H+ [cytosol] + Nickel [periplasm]. Nickle (Ni+2) transport out via proton antiport (periplasm), encoded by WP_011897135.1.
- H+ [periplasm] + Nitrite [periplasm] ⇌ H+ [cytosol] + Nitrite [cytosol]. Nitrite transport in via proton symport, reversible (periplasm), encoded by WP_038583613.1.
- Nitrite [cytosol] + Nitrate [periplasm] → Nitrate [cytosol] + Nitrite [periplasm]. Nitrate transport in via nitrite antiport (periplasm), encoded by WP_038583613.1.
- ATP [cytosol] + H2O [cytosol] + Zinc [cytosol] → ADP [cytosol] + H+ [cytosol] + Phosphate [cytosol] + Zinc [periplasm]. Zinc (Zn+2) ABC transporter, efflux (periplasm) (EC 3.6.3.5), encoded by WP_003861284.1 or WP_038583591.1.
- Zinc [periplasm] → Zinc [cytosol]. Zinc transport in via permease (no H+), encoded by WP_038584036.1.
- Zinc [cytosol] + H+ [periplasm] → H+ [cytosol] + Zinc [periplasm]. Zinc (Zn+2) transport out via proton antiport (periplasm), encoded by WP_011897135.1.

Subsystem: Inorganic Ion Transport and Metabolism